One subsystem of Model Exported from COBRA Toolbox (emilpaulitz/PCM), a genome-scale metabolic model of an organism or community that the file does not name: 3 reactions and 2 genes.

- NADH + H+, proton + Plastoquinone-9 → NAD+ + Plastoquinol-9 in the chloroplast. Alternative NAD(P)H-ubiquinone oxidoreductase C1 (EC 1.6.5.9), encoded by ATTsu_0_5G17520.
- O2, oxygen + 2 Plastoquinol-9 → 2 H2O, water + 2 Plastoquinone-9 in the chloroplast. Alternative NAD(P)H-ubiquinone oxidoreductase C1 (EC 1.10.3.11), encoded by ATTsu_0_4G29540.
- NADPH + H+, proton + Plastoquinone-9 → NADP+ + Plastoquinol-9 in the chloroplast. Alternative NAD(P)H-ubiquinone oxidoreductase C1 (EC 1.6.5.9), encoded by ATTsu_0_5G17520.

Genes: ATTsu_0_5G17520, ATTsu_0_4G29540

Subsystem: Redox cofactors